MegaModel for ASV00053 from 10 GCFs (ModelSEED/ProjectNotebooks): Transport, extracellular
Organism: an organism or community that the file does not name
66 reactions and 41 genes.
The model file names no subsystems; reactions are grouped by the subsystem or pathway that their identifiers have in BiGG, VMH, KEGG or MetaCyc, so a group may be only a fragment of its pathway.

- Acetaldehyde [extracellular space] <-> Acetaldehyde [cytosol]. Acetaldehyde Reversible Transport, no gene assigned.
- N-acetyl-D-glucosamine [extracellular space] + H+ [extracellular space] -> N-acetyl-D-glucosamine [cytosol] + H+ [cytosol]. N-acetylglucosamine transport via proton symport irreversible, no gene assigned.
- Acetate [extracellular space] <-> Acetate [cytosol]. acetate transporter, no gene assigned.
- L-alanyl-L-aspartate [extracellular space] + ATP [cytosol] + H2O [cytosol] -> ADP [cytosol] + L-alanyl-L-aspartate [cytosol] + H+ [cytosol] + phosphate [cytosol]. L-alanyl-L-aspartate transport via ABC system, encoded by SPAF_RS02805 or SPAF_RS02795 or SPAF_RS02800 or SPAF_RS02785 or SPAF_RS03590 or SPAF_RS06580 or SPAF_RS01970 or SPAF_RS03490.
- L-alanyl-L-glutamine [extracellular space] + ATP [cytosol] + H2O [cytosol] -> ADP [cytosol] + L-alanyl-L-glutamine [cytosol] + H+ [cytosol] + phosphate [cytosol]. L-alanyl-L-glutamine transport via ABC system, encoded by SPAF_RS02805 or SPAF_RS02795 or SPAF_RS02800 or SPAF_RS03490 or SPAF_RS01970 or SPAF_RS03590 or SPAF_RS06580 or SPAF_RS02785.
- L-alanyl-L-glutamate [extracellular space] + ATP [cytosol] + H2O [cytosol] -> ADP [cytosol] + L-alanyl-L-glutamate [cytosol] + H+ [cytosol] + phosphate [cytosol]. L-alanyl-L-glutamate transport via ABC system, encoded by SPAF_RS02805 or SPAF_RS02795 or SPAF_RS02800 or SPAF_RS06580 or SPAF_RS03590 or SPAF_RS02785 or SPAF_RS03490 or SPAF_RS01970.
- L-alanylglycine [extracellular space] + ATP [cytosol] + H2O [cytosol] -> ADP [cytosol] + L-alanylglycine [cytosol] + H+ [cytosol] + phosphate [cytosol]. L-alanylglycine transport via ABC system, encoded by SPAF_RS02805 or SPAF_RS02795 or SPAF_RS02800 or SPAF_RS02785 or SPAF_RS06580 or SPAF_RS03590 or SPAF_RS01970 or SPAF_RS03490.
- L-alanyl-L-histidine [extracellular space] + ATP [cytosol] + H2O [cytosol] -> ADP [cytosol] + L-alanyl-L-histidine [cytosol] + H+ [cytosol] + phosphate [cytosol]. L-alanyl-L-histidine transport via ABC system, encoded by SPAF_RS02805 or SPAF_RS02795 or SPAF_RS02800 or SPAF_RS03590 or SPAF_RS06580 or SPAF_RS02785 or SPAF_RS03490 or SPAF_RS01970.
- L-alanyl-L-leucine [extracellular space] + ATP [cytosol] + H2O [cytosol] -> ADP [cytosol] + L-alanyl-L-leucine [cytosol] + H+ [cytosol] + phosphate [cytosol]. L-alanyl-L-leucine transport via ABC system, encoded by SPAF_RS02805 or SPAF_RS02795 or SPAF_RS02800 or SPAF_RS03590 or SPAF_RS06580 or SPAF_RS02785 or SPAF_RS03490 or SPAF_RS01970.
- L-alanyl-L-threonine [extracellular space] + ATP [cytosol] + H2O [cytosol] -> ADP [cytosol] + L-alanyl-L-threonine [cytosol] + H+ [cytosol] + phosphate [cytosol]. L-alanyl-L-threonine transport via ABC system, encoded by SPAF_RS02805 or SPAF_RS02795 or SPAF_RS02800 or SPAF_RS03590 or SPAF_RS06580 or SPAF_RS02785 or SPAF_RS03490 or SPAF_RS01970.
- L-arginine [extracellular space] + H+ [extracellular space] -> L-arginine [cytosol] + H+ [cytosol]. L arginine transport in via proton symport, no gene assigned.
- L-arginine [extracellular space] + Ornithine [cytosol] <-> L-arginine [cytosol] + Ornithine [extracellular space]. Y+Lat2 Utilized Transport, encoded by 1114965.3.690.peg.
- Biotin [extracellular space] + ATP [cytosol] + H2O [cytosol] -> Biotin [cytosol] + ADP [cytosol] + H+ [cytosol] + phosphate [cytosol]. Biotin transport via ABC system, encoded by 1114965.3.783_16.peg.
- calcium(2+) [extracellular space] + H+ [cytosol] -> calcium(2+) [cytosol] + H+ [extracellular space]. Calcium transport via proton antiport, irreversible, no gene assigned.
- L-cysteinylglycine [extracellular space] + ATP [cytosol] + H2O [cytosol] -> ADP [cytosol] + L-cysteinylglycine [cytosol] + H+ [cytosol] + phosphate [cytosol]. L-cysteinylglycine transport via ABC system, encoded by SPAF_RS02805 or SPAF_RS02795 or SPAF_RS02800 or SPAF_RS03490 or SPAF_RS01970 or SPAF_RS06580 or SPAF_RS03590 or SPAF_RS02785.
- CO2 [extracellular space] <-> CO2 [cytosol]. CO2 Transporter via Diffusion, no gene assigned.
- meso-2,6-Diaminoheptanedioate [extracellular space] + ATP [cytosol] + H2O [cytosol] -> meso-2,6-Diaminoheptanedioate [cytosol] + ADP [cytosol] + H+ [cytosol] + phosphate [cytosol]. M-diaminopimelic acid ABC transport, no gene assigned.
- Gemcitabine [extracellular space] + ATP [cytosol] + H2O [cytosol] -> ADP [cytosol] + Gemcitabine [cytosol] + H+ [cytosol] + phosphate [cytosol]. Gemcitabine (2,2-difluorodeoxycytidine) Purine nucleoside ABC transporter, encoded by 1114965.3.1170_25.peg or 1114965.3.1171_24.peg.
- 2,2-Difluorodeoxyuridine [cytosol] -> 2,2-Difluorodeoxyuridine [extracellular space]. 2,2-Difluorodeoxyuridine export, encoded by 1114965.3.1170_25.peg or 1114965.3.1171_24.peg.
- Ethanol [extracellular space] + H+ [extracellular space] <-> Ethanol [cytosol] + H+ [cytosol]. ethanol reversible transport via proton symport, no gene assigned.
- Fe3+ [extracellular space] -> Fe3+ [cytosol]. iron III transport, encoded by SPAF_RS05210 and SPAF_RS05205.
- ATP [cytosol] + Folate [cytosol] + H2O [cytosol] -> ADP [cytosol] + Folate [extracellular space] + H+ [cytosol] + phosphate [cytosol]. Folate Transport by ABCa11, encoded by 1114965.3.1994_26.peg or 1114965.3.1995_27.peg or 1114965.3.1996_27.peg.
- Formate [extracellular space] <-> Formate [cytosol]. formate transport via diffusion, no gene assigned.
- ATP [cytosol] + Glycyl-L-asparagine [extracellular space] + H2O [cytosol] -> ADP [cytosol] + Glycyl-L-asparagine [cytosol] + H+ [cytosol] + phosphate [cytosol]. Glycyl-L-asparagine transport via ABC system, encoded by SPAF_RS02805 or SPAF_RS02795 or SPAF_RS02800 or SPAF_RS03590 or SPAF_RS06580 or SPAF_RS02785 or SPAF_RS03490 or SPAF_RS01970.
- ATP [cytosol] + Glycyl-L-aspartate [extracellular space] + H2O [cytosol] -> ADP [cytosol] + Glycyl-L-aspartate [cytosol] + H+ [cytosol] + phosphate [cytosol]. Glycyl-L-aspartate transport via ABC system, encoded by SPAF_RS02805 or SPAF_RS02795 or SPAF_RS02800 or SPAF_RS01970 or SPAF_RS03490 or SPAF_RS02785 or SPAF_RS03590 or SPAF_RS06580.
- ATP [cytosol] + Glycyl-L-glutamine [extracellular space] + H2O [cytosol] -> ADP [cytosol] + Glycyl-L-glutamine [cytosol] + H+ [cytosol] + phosphate [cytosol]. Glycyl-L-glutamine transport via ABC system, encoded by SPAF_RS02805 or SPAF_RS02795 or SPAF_RS02800 or SPAF_RS03590 or SPAF_RS06580 or SPAF_RS02785 or SPAF_RS03490 or SPAF_RS01970.
- ATP [cytosol] + Glycyl-L-glutamate [extracellular space] + H2O [cytosol] -> ADP [cytosol] + Glycyl-L-glutamate [cytosol] + H+ [cytosol] + phosphate [cytosol]. Glycyl-L-glutamate transport via ABC system, encoded by SPAF_RS02805 or SPAF_RS02795 or SPAF_RS02800 or SPAF_RS03490 or SPAF_RS01970 or SPAF_RS06580 or SPAF_RS03590 or SPAF_RS02785.
- Glycylleucine [extracellular space] + H+ [extracellular space] -> Glycylleucine [cytosol] + H+ [cytosol]. Transport of Glycylleucine by the Apical Pept1 Amino Acid Transporters, encoded by SPAF_RS02805 or SPAF_RS02795 or SPAF_RS02800 or SPAF_RS03490 or SPAF_RS01970 or SPAF_RS06580 or SPAF_RS03590 or SPAF_RS02785.
- Glycylleucine + H2O <-> Glycine + L-leucine in the cytosol. Hydrolysis of Glycylleucine (EC 3.4.11.2), encoded by SPAF_RS04395 or WP_013903404.1 or SPAF_RS08380.
- Glycylproline + H2O <-> L-proline + Glycine in the cytosol. Hydrolysis of Prolylglycine (EC 3.4.13.18), encoded by WP_013903404.1 or SPAF_RS04395 or SPAF_RS08380.
- ATP [cytosol] + Glycyl-L-methionine [extracellular space] + H2O [cytosol] -> ADP [cytosol] + Glycyl-L-methionine [cytosol] + H+ [cytosol] + phosphate [cytosol]. Glycyl-L-methionine transport via ABC system, encoded by SPAF_RS02805 or SPAF_RS02795 or SPAF_RS02800 or SPAF_RS03490 or SPAF_RS01970 or SPAF_RS06580 or SPAF_RS03590 or SPAF_RS02785.
- ATP [cytosol] + Glycylphenylalanine [extracellular space] + H2O [cytosol] -> ADP [cytosol] + Glycylphenylalanine [cytosol] + H+ [cytosol] + phosphate [cytosol]. Glycyl-L-phenylalanine transport via ABC system, encoded by SPAF_RS02805 or SPAF_RS02795 or SPAF_RS02800 or SPAF_RS06580 or SPAF_RS03590 or SPAF_RS02785 or SPAF_RS03490 or SPAF_RS01970.
- ATP [cytosol] + Glycylproline [extracellular space] + H2O [cytosol] -> ADP [cytosol] + Glycylproline [cytosol] + H+ [cytosol] + phosphate [cytosol]. Glycyl-L-proline transport via ABC system, encoded by SPAF_RS02805 or SPAF_RS02795 or SPAF_RS02800 or SPAF_RS03490 or SPAF_RS01970 or SPAF_RS03590 or SPAF_RS06580 or SPAF_RS02785.
- H2O [extracellular space] <-> H2O [cytosol]. H2O Transport via Diffusion, no gene assigned.
- Hg2+ [cytosol] + ATP [cytosol] + H2O [cytosol] -> ADP [cytosol] + H+ [cytosol] + Hg2+ [extracellular space] + phosphate [cytosol]. Mercury (Hg+2) ABC transporter, encoded by SPAF_RS08790.
- L-histidine [cytosol] <-> L-histidine [extracellular space]. Transport of L-Histidine by Y+ Transporter, encoded by 1114965.3.192_16.peg.
- L-isoleucine [extracellular space] + Sodium [extracellular space] -> L-isoleucine [cytosol] + Sodium [cytosol]. Transport of L-Isoleucine  via Sodium Symport, encoded by 1114965.3.969_27.peg.
- L-leucine [extracellular space] + Sodium [extracellular space] -> L-leucine [cytosol] + Sodium [cytosol]. Transport of L-Leucine via Sodium Symport, encoded by 1114965.3.969_27.peg.
- H+ [extracellular space] + L-lysine [extracellular space] <-> L-lysine [cytosol] + H+ [cytosol]. L-lysine reversible transport via proton symport, encoded by 1114965.3.498_28.peg or 1114965.3.499_27.peg.
- H+ [extracellular space] + L-lactate [extracellular space] <-> H+ [cytosol] + L-lactate [cytosol]. L-Lactate Reversible Transport via Proton Symport, no gene assigned.
- ATP [cytosol] + H2O [cytosol] + L-methionyl-L-alanine [extracellular space] -> ADP [cytosol] + H+ [cytosol] + L-methionyl-L-alanine [cytosol] + phosphate [cytosol]. L-methionyl-L-alanine transport via ABC system, encoded by SPAF_RS02805 or SPAF_RS02795 or SPAF_RS02800 or SPAF_RS01970 or SPAF_RS03490 or SPAF_RS02785 or SPAF_RS03590 or SPAF_RS06580.
- Menaquinone 7 [extracellular space] -> Menaquinone 7 [cytosol]. Menaquinone secretion (menaquinone 7), no gene assigned.
- H+ [extracellular space] + Sodium [cytosol] <-> H+ [cytosol] + Sodium [extracellular space]. Sodium Proton Antiporter (H:Na Is 1:1), encoded by SPAF_RS07875 or (SPAF_RS07875 and unknown gene).
- Ammonium [extracellular space] <-> Ammonium [cytosol]. Transport of Ammonium ion (EC 3.2.1.18), no gene assigned.
- NMN [extracellular space] -> NMN [cytosol]. NMN permease, encoded by 1114965.3.1675_8.peg or 1114965.3.1890_8.peg.
- Lead [cytosol] + ATP [cytosol] + H2O [cytosol] -> ADP [cytosol] + H+ [cytosol] + Lead [extracellular space] + phosphate [cytosol]. Lead (Pb+2) ABC transporter, encoded by SPAF_RS08790.
- 3 Sodium [extracellular space] + phosphate [extracellular space] -> 3 Sodium [cytosol] + phosphate [cytosol]. PIt7ir, encoded by WP_041826183.1 or SPAF_RS01055.
- ATP [cytosol] + H2O [cytosol] + (R)-Pantothenate [extracellular space] -> ADP [cytosol] + H+ [cytosol] + phosphate [cytosol] + (R)-Pantothenate [cytosol]. Pantothenate transport via ECF transporter, encoded by 1114965.3.962.peg.
- ATP [cytosol] + H2O [cytosol] + Pyridoxamine [extracellular space] -> ADP [cytosol] + H+ [cytosol] + phosphate [cytosol] + Pyridoxamine [cytosol]. Pyridoxamine transport via ECF transporter, no gene assigned.
- ATP [cytosol] + H2O [cytosol] + Pyridoxine [extracellular space] -> ADP [cytosol] + H+ [cytosol] + phosphate [cytosol] + Pyridoxine [cytosol]. Pyridoxine transport via ECF transporter, encoded by 1114965.3.457_18.peg.
- ATP [cytosol] + H2O [cytosol] + Ubiquinone-8 [extracellular space] -> ADP [cytosol] + H+ [cytosol] + phosphate [cytosol] + Ubiquinone-8 [cytosol]. Ubiquinone-8 uptake via ABC transporter, no gene assigned.
- H+ [extracellular space] + Riboflavin [extracellular space] <-> H+ [cytosol] + Riboflavin [cytosol]. riboflavin transport in via proton symport reversible, encoded by SPAF_RS07900.
- ATP [cytosol] + H2O [cytosol] + Riboflavin [extracellular space] -> ADP [cytosol] + H+ [cytosol] + phosphate [cytosol] + Riboflavin [cytosol]. Riboflavin Transport (ATP Dependent), encoded by 1114965.3.1519.peg.
- H+ [extracellular space] + Succinate [extracellular space] <-> H+ [cytosol] + Succinate [cytosol]. succinate transport via proton symport, no gene assigned.
- Sodium [extracellular space] + L-valine [extracellular space] -> Sodium [cytosol] + L-valine [cytosol]. L-Valine Transport in via Sodium Symport, encoded by 1114965.3.969_27.peg.
- Chloride [extracellular space] <-> Chloride [cytosol]. Major Facilitator(MFS) TCDB:2.A.1.14.6, encoded by SPAF_RS04780 or SPAF_RS04855.
- 7-Aminoclonazepam [extracellular space] <-> 7-Aminoclonazepam [cytosol]. 7-Aminoclonazepam transport, reversible, hypothetical reaction, no gene assigned.
- 7-Amino Nitrozepam [extracellular space] <-> 7-Amino Nitrozepam [cytosol]. 7-Amino Nitrozepam transport, reversible, hypothetical reaction, no gene assigned.
- Chloramphenicol [extracellular space] <-> Chloramphenicol [cytosol]. Chloramphenicol transport, reversible, hypothetical reaction, no gene assigned.
- Clonazepam [extracellular space] <-> Clonazepam [cytosol]. Clonazepam transport, reversible, hypothetical reaction, no gene assigned.
- Nitrosochloramphenicol [extracellular space] <-> Nitrosochloramphenicol [cytosol]. Nitrosochloramphenicol transport, reversible, hypothetical reaction, no gene assigned.
- Nitrazepam, Benzalin, Neozepam [extracellular space] <-> Nitrazepam, Benzalin, Neozepam [cytosol]. Nitrazepam transport, reversible, hypothetical reaction, no gene assigned.
- ATP [cytosol] + H2O [cytosol] + Siroheme [extracellular space] -> Siroheme [cytosol] + ADP [cytosol] + H+ [cytosol] + phosphate [cytosol]. Siroheme transport via ABC system, no gene assigned.
- potassium [extracellular space] + Cadmium [cytosol] + H+ [extracellular space] <-> potassium [cytosol] + Cadmium [extracellular space] + H+ [cytosol]. cadmium transport out via antiport, reversible, encoded by SPAF_RS08615.
- potassium [extracellular space] <-> potassium [cytosol]. potassium transport via uniport reversible (facilitated diffusion), no gene assigned.
- H+ [extracellular space] + potassium [cytosol] -> H+ [cytosol] + potassium [extracellular space]. potassium proton antiporter irreversible, encoded by SPAF_RS07915 or SPAF_RS08565 or SPAF_RS07910 or SPAF_RS08560.

Genes: SPAF_RS02805, SPAF_RS02795, SPAF_RS02800, SPAF_RS02785, SPAF_RS03590, SPAF_RS06580, SPAF_RS01970, SPAF_RS03490, 1114965.3.783_16.peg, SPAF_RS08615, 1114965.3.1170_25.peg, 1114965.3.1171_24.peg, SPAF_RS05210, SPAF_RS05205, 1114965.3.1994_26.peg, 1114965.3.1995_27.peg, 1114965.3.1996_27.peg, SPAF_RS04395, WP_013903404.1, SPAF_RS08380, SPAF_RS08790, 1114965.3.192_16.peg, 1114965.3.969_27.peg, SPAF_RS07915, SPAF_RS08565, SPAF_RS07910, SPAF_RS08560, 1114965.3.498_28.peg, 1114965.3.499_27.peg, SPAF_RS07875, 1114965.3.1675_8.peg, 1114965.3.1890_8.peg, WP_041826183.1, SPAF_RS01055, 1114965.3.962.peg, 1114965.3.457_18.peg, SPAF_RS07900, 1114965.3.1519.peg, 1114965.3.690.peg, SPAF_RS04780, SPAF_RS04855